One subsystem of Path2Models BMID000000142585, a genome-scale metabolic model of Mycobacterium tuberculosis CTRI-2: 1 reaction and 3 genes.
The model assigns no subsystems; reactions are grouped by the KEGG pathway of their KEGG reaction, so a group may be only a fragment of its pathway. Arrows are two-way because the pipeline did not curate directions.

1. Acetyl-CoA:carbon-dioxide ligase (ADP-forming), EC 6.4.1.2
   H(+) + malonyl-CoA(5-) + ADP + phosphate <-> acetyl-CoA(4-) + ATP + bicarbonate  (intracellular)
   Genes: MTCTRI2_0927 or MTCTRI2_2547 or MTCTRI2_3352

Subsystem: Tetracycline biosynthesis